One subsystem of 793 (emmaatlls/git_repository_emma), a genome-scale metabolic model of an organism or community that the file does not name: 3 reactions and 1 gene.
The model file names no subsystems; reactions are grouped by the subsystem or pathway that their identifiers have in BiGG, VMH, KEGG or MetaCyc, so a group may be only a fragment of its pathway.

- (S)-3-Methyl-2-oxopentanoate + L-Glutamate ⇌ 2-Oxoglutarate + L-Isoleucine in the cytosol. Branched-chain-amino-acid transaminase, encoded by COIDJP_02670.
- 2-Oxoglutarate + D-Alanine ⇌ D-Glutamate + Pyruvate in the cytosol. D-alanine transaminase (EC 2.6.1.21), no gene assigned.
- (S)-3-Methyl-2-oxopentanoate + Coenzyme A + 4 H+ + Nicotinamide adenine dinucleotide → CO2 + 2-methylbutanoyl-CoA + Nicotinamide adenine dinucleotide - reduced in the cytosol. OIVD2E, no gene assigned.

Subsystem: Stickland Reaction